1126011.4 (emmamglass/PATHGENN): Glycine, serine and threonine metabolism
Organism: Listeria monocytogenes 07PF0776
25 reactions and 34 genes.
The model file names no subsystems; reactions are grouped by the subsystem or pathway that their identifiers have in BiGG, VMH, KEGG or MetaCyc, so a group may be only a fragment of its pathway.
Identifiers like paee:R70331_02005 are KEGG genes, often of other species, which seem to stand in for this genome's matching genes.

reaction | equation | compartment | EC | gene rule | PMID
rxn30983_c: L-O-Phosphoserine phosphohydrolase | phosphoserine + H2O → L-Serine + Phosphate | cytosol | 3.1.3.3 | paee:R70331_02005 or bsy:I653_06750 or obj:EIO64_02585 or fpl:Ferp_0598 | -
rxn32961_c: L-Serine Ammonia-Lyase | L-Serine → NH3 + Pyruvate | cytosol | 4.2.1.13, 4.3.1.17, 4.3.1.19 | lmp:MUO_10175 or lmr:LMR479A_1923 or lmf:LMOf2365_1840 | -
rxn38130_c: 5,10-Methylenetetrahydrofolate:glycine hydroxymethyltransferase | L-Serine + Tetrahydrofolate ⇌ H2O + Glycine + 5-10-Methylenetetrahydrofolate | cytosol | 2.1.2.1 | rgl:CS053_14505 or lmf:LMOf2365_2512 | -
rxn30384_c: Glycine-Cleavage Complex (Lipoylprotein), Mitochondrial | Lipoylprotein + Glycine + H+ ⇌ S-Aminomethyldihydrolipoylprotein + CO2 | cytosol | 1.4.4.2 | lmc:Lm4b_01358 or lmc:Lm4b_01357 | -
rxn06600_c: S-Aminomethyldihydrolipoylprotein:(6S)-Tetrahydrofolate Aminomethyltransferase (Ammonia-Forming) | Tetrahydrofolate + S-Aminomethyldihydrolipoylprotein ⇌ Dihydrolipolprotein + NH3 + 5-10-Methylenetetrahydrofolate | cytosol | 2.1.2.10 | lmc:Lm4b_01356 | -
rxn30386_c: dihydrolipoylprotein:NAD+ oxidoreductase | NAD + Dihydrolipolprotein ⇌ NADH + H+ + Lipoylprotein | cytosol | 1.8.1.4 | lmoe:BN418_1273 or lmf:LMOf2365_1388 | -
rxn38981_c: Rxn0-5234.M.Chlamyexp.L-Allo-Threonine | L-Allothreonine ⇌ Glycine + Acetaldehyde | cytosol | 4.1.2.48, 4.1.2.49, 4.1.2.5 | lcp:LC55x_3629 | -
rxn35214_c: Threonine Aldolase | L-Threonine ⇌ Glycine + Acetaldehyde | cytosol | 4.1.2.5 | lcp:LC55x_3629 | -
rxn05909_c: L-Serine Hydro-Lyase (Adding Hydrogen Sulfide, L-Cysteine-Forming) | L-Serine + H+ + H2S ⇌ H2O + L-Cysteine | cytosol | 4.2.1.22 | pbf:CFX0092_A0187 | -
rxn30635_c: CYSTATHIONINE-BETA-SYNTHASE-RXN | L-Serine + Homocysteine ⇌ H2O + (2R)-2-azaniumyl-4-{[(2R)-2-azaniumyl-2-carboxylatoethyl]sulfanyl}butanoate | cytosol | 4.2.1.22 | pbf:CFX0092_A0187 | -
rxn33994_c: Tryptophan Synthase | L-Serine + Indoleglycerol phosphate ⇌ H2O + L-Tryptophan + Glyceraldehyde3-phosphate | cytosol | 4.2.1.20 | lmf:LMOf2365_1650 or lmf:LMOf2365_1649 | -
rxn01142_c: Creatine amidinohydrolase | Creatine + H2O → Urea + Sarcosine | cytosol | 3.5.3.3 | sace:GIY23_15095 or mamo:A6B35_32655 | -
rxn27943_c: D-Glycerate Dehydrogenase | Glycerate + NAD ⇌ NADH + H+ + Hydroxypyruvate | cytosol | 1.1.1.26, 1.1.1.29, 1.1.1.81 | lmc:Lm4b_00084 or kge:TQ33_0084 | -
rxn27933_c: Homoserine Dehydrogenase | L-Homoserine + NAD ⇌ NADH + H+ + L-Aspartate4-semialdehyde | cytosol | 1.1.1.3 | lmf:LMOf2365_2520 | -
rxn33374_c: Aspartate-Semialdehyde Dehydrogenase | 4-Phospho-L-aspartate + NADPH + H+ ⇌ L-Aspartate4-semialdehyde + NADP + Phosphate | cytosol | 1.2.1.11 | lmf:LMOf2365_1456 or kci:CKCE_0405 | -
rxn27932_c: Homoserine Dehydrogenase | NADP + L-Homoserine ⇌ NADPH + H+ + L-Aspartate4-semialdehyde | cytosol | 1.1.1.3 | lmf:LMOf2365_2520 | -
rxn20630_c: 3Php Transaminase | 2-Oxoglutarate + phosphoserine ⇌ 3-Phosphonooxypyruvate + L-Glutamate | cytosol | 2.6.1.52 | lmf:LMOf2365_2816 | -
rxn31801_c: Phosphoglycerate Dehydrogenase | NAD + 3-Phosphoglycerate ⇌ NADH + H+ + 3-Phosphonooxypyruvate | cytosol | 1.1.1.95 | lmc:Lm4b_02797 | -
rxn38153_c: ATP:L-homoserine O-phosphotransferase | ATP + L-Homoserine → ADP + H+ + O-Phospho-L-homoserine | cytosol | 2.7.1.39 | lmc:Lm4b_02514 | -
rxn31088_c: O-Phospho-L-homoserine phospho-lyase (adding water) | O-Phospho-L-homoserine + H2O → Phosphate + L-Threonine | cytosol | 4.2.3.1, 4.2.99.2 | lmf:LMOf2365_2519 | -
rxn30143_c: L-serine dehydratase | L-Threonine → NH3 + 2-Oxobutyrate | cytosol | 4.3.1.19 | lmp:MUO_10175 | -
rxn27724_c: Aspartate Kinase | ATP + L-Aspartate ⇌ ADP + 4-Phospho-L-aspartate | cytosol | 2.7.2.4 | lmf:LMOf2365_1244 or lmf:LMOf2365_2345 or lmf:LMOf2365_1455 | -
rxn16642_c: N2-acetyl-L-2,4-diaminobutanoate amidohydrolase | (2S)-2-acetamido-4-aminobutanoate + H2O ⇌ L-2,4-Diaminobutyrate + Acetate | cytosol | 3.5.1.-, 3.5.1.125 | daa:AKL17_0185 | -
rxn27728_c: Betaine-Aldehyde Dehydrogenase | Betaine aldehyde + H2O + NAD ⇌ BET + NADH + 2 H+ | cytosol | 1.2.1.8 | apra:G3A50_06285 | -
rxn33145_c: P-Cumic Alcohol:Nadp+ Oxidoreductase | H2O + NADP + Betaine aldehyde ⇌ NADPH + 2 H+ + BET | cytosol | 1.2.1.8 | apra:G3A50_06285 | -